A KEGG organism pathway
Organism: Catenulispora acidiphila (Prokaryotes > Bacteria > Actinomycetota > Catenulispora) (part 1 of 2)
Genes are placed on KEGG's reference pathway by orthology. The organism may not use every step.

[Reaction sequence 1]
(1) Sulfate <=> Adenylyl sulfate. ATP + Sulfate <=> Diphosphate + Adenylyl sulfate (R00529, EC 2.7.7.4). Catalysed by sulfate adenylyltransferase subunit 1: Caci_6267, Caci_6308, Caci_7379; sulfate adenylyltransferase subunit 2: Caci_6268, Caci_6307, Caci_7378.
(2) Adenylyl sulfate <=> 3'-Phosphoadenylyl sulfate. ATP + Adenylyl sulfate <=> ADP + 3'-Phosphoadenylyl sulfate (R00509, EC 2.7.1.25). Catalysed by adenylylsulfate kinase: Caci_4450, Caci_6306.
(3) 3'-Phosphoadenylyl sulfate <=> Sulfite. Thioredoxin + 3'-Phosphoadenylyl sulfate <=> Thioredoxin disulfide + Sulfite + Adenosine 3',5'-bisphosphate (R02021, EC 1.8.4.8). Catalysed by phosphoadenosine phosphosulfate reductase: Caci_7377.
(4) Sulfite <=> Hydrogen sulfide. Hydrogen sulfide + 3 NADP+ + 3 H2O <=> Sulfite + 3 NADPH + 3 H+ (R00858, EC 1.8.1.2). Catalysed by sulfite reductase (NADPH) flavoprotein alpha-component: Caci_5020. Alternatively: Hydrogen sulfide + 6 Oxidized ferredoxin + 3 H2O <=> Sulfite + 6 Reduced ferredoxin + 6 H+ (R00859, EC 1.8.7.1). Catalysed by sulfite reductase (ferredoxin): Caci_7370.

[Reaction sequence 2 (genes listed for only part of it)]
(1) D-Fructose 6-phosphate + D-Glyceraldehyde 3-phosphate <=> D-Erythrose 4-phosphate + D-Xylulose 5-phosphate (R01067, EC 2.2.1.1). Catalysed by transketolase: Caci_4832, Caci_6294.
(2) D-Erythrose 4-phosphate + D-Fructose 6-phosphate <=> Sedoheptulose 7-phosphate + D-Glyceraldehyde 3-phosphate. Reaction R08575. No gene is listed for this step.
(3) Sedoheptulose 7-phosphate + D-Glyceraldehyde 3-phosphate <=> D-Ribose 5-phosphate + D-Xylulose 5-phosphate (R01641, EC 2.2.1.1). Catalysed by transketolase: Caci_4832, Caci_6294.
(4) D-Xylulose 5-phosphate <=> D-Ribulose 5-phosphate. D-Ribulose 5-phosphate <=> D-Xylulose 5-phosphate (R01529, EC 5.1.3.1). Catalysed by ribulose-phosphate 3-epimerase: Caci_3105.
(5) D-Ribulose 5-phosphate <=> D-Ribose 5-phosphate. Reaction R01056. No gene is listed for this step.

[Reaction sequence 3]
(1) Nitrate <=> Nitrite. Nitrite + Acceptor + H2O <=> Nitrate + Reduced acceptor (R00798, EC 1.7.99.-). Catalysed by nitrate reductase / nitrite oxidoreductase, alpha subunit: Caci_4478; nitrate reductase / nitrite oxidoreductase, beta subunit: Caci_4477; assimilatory nitrate reductase catalytic subunit: Caci_6177; nitrate reductase gamma subunit: Caci_4475. Alternatively: Nitrate + Hydroquinone <=> Nitrite + Quinone + H2O (R09497, EC 1.7.5.1). Catalysed by nitrate reductase / nitrite oxidoreductase, alpha subunit: Caci_4478; nitrate reductase / nitrite oxidoreductase, beta subunit: Caci_4477; nitrate reductase gamma subunit: Caci_4475.
(2) Nitrite <=> Ammonia. Ammonia + 3 NAD+ + 2 H2O <=> Nitrite + 3 NADH + 3 H+ (R00787, EC 1.7.1.15). Catalysed by nitrite reductase (NADH) large subunit: Caci_6175; nitrite reductase (NADH) small subunit: Caci_6174.

[Reaction sequence 4]
(1) Acetyl-CoA <=> Acetyl phosphate. Acetyl-CoA + Orthophosphate <=> CoA + Acetyl phosphate (R00230, EC 2.3.1.8). Catalysed by phosphate acetyltransferase: Caci_6197.
(2) Acetyl phosphate <=> Acetate. ATP + Acetate <=> ADP + Acetyl phosphate (R00315, EC 2.7.2.1). Catalysed by acetate kinase: Caci_6196.

[Reaction sequence 5]
(1) Phosphoenolpyruvate + CO2 <=> Oxaloacetate. Orthophosphate + Oxaloacetate <=> H2O + Phosphoenolpyruvate + CO2 (R00345, EC 4.1.1.31). Catalysed by phosphoenolpyruvate carboxylase: Caci_0178.
(2) Oxaloacetate <=> (S)-Malate. (S)-Malate + NAD+ <=> Oxaloacetate + NADH + H+ (R00342, EC 1.1.1.37). Catalysed by malate dehydrogenase: Caci_7973.

[Reaction sequence 6 (genes listed for only part of it)]
(1) Acetyl-CoA <=> Pyruvate. 2 Reduced ferredoxin + Acetyl-CoA + CO2 + 2 H+ <=> 2 Oxidized ferredoxin + Pyruvate + CoA (R01196, EC 1.2.7.11). Catalysed by 2-oxoglutarate/2-oxoacid ferredoxin oxidoreductase subunit alpha: Caci_7671; 2-oxoglutarate/2-oxoacid ferredoxin oxidoreductase subunit beta: Caci_7672.
(2) Pyruvate <=> Phosphoenolpyruvate. ATP + Pyruvate + H2O <=> AMP + Phosphoenolpyruvate + Orthophosphate (R00199, EC 2.7.9.2). Catalysed by pyruvate, water dikinase: Caci_3523. Alternatively: ATP + Pyruvate + Orthophosphate <=> AMP + Phosphoenolpyruvate + Diphosphate (R00206, EC 2.7.9.1). Catalysed by pyruvate, orthophosphate dikinase: Caci_7028.
(3) Phosphoenolpyruvate <=> Oxaloacetate. Reaction R00345 (Caci_0178), as in step 1 of reaction sequence 5.
(4) Oxaloacetate <=> (S)-Malate. Reaction R00342 (Caci_7973), as in step 2 of reaction sequence 5.
(5) (S)-Malate <=> Fumarate. (S)-Malate <=> Fumarate + H2O (R01082, EC 4.2.1.2). Catalysed by fumarate hydratase, class I: Caci_0713; fumarate hydratase, class II: Caci_7115.
(6) Fumarate <=> Succinate. Quinone + Succinate <=> Hydroquinone + Fumarate (R02164, EC 1.3.5.1). Catalysed by succinate dehydrogenase flavoprotein subunit: Caci_0385, Caci_0747, Caci_0770, Caci_2093; succinate dehydrogenase iron-sulfur subunit: Caci_0386, Caci_0746, Caci_0769; succinate dehydrogenase cytochrome b subunit: Caci_0384, Caci_0772; succinate dehydrogenase membrane anchor subunit: Caci_0771.
(7) Succinate <=> Succinyl-CoA. ATP + Succinate + CoA <=> ADP + Orthophosphate + Succinyl-CoA (R00405, EC 6.2.1.5). Catalysed by succinyl-CoA synthetase alpha subunit: Caci_7986; succinyl-CoA synthetase beta subunit: Caci_7987.
(8) Succinyl-CoA <=> 2-Oxoglutarate. 2 Reduced ferredoxin + Succinyl-CoA + CO2 + 2 H+ <=> 2 Oxidized ferredoxin + 2-Oxoglutarate + CoA (R01197, EC 1.2.7.11, 1.2.7.3). Catalysed by 2-oxoglutarate/2-oxoacid ferredoxin oxidoreductase subunit alpha: Caci_7671; 2-oxoglutarate/2-oxoacid ferredoxin oxidoreductase subunit beta: Caci_7672.
(9) 2-Oxoglutarate <=> Isocitrate. Isocitrate + NADP+ <=> 2-Oxoglutarate + CO2 + NADPH + H+ (R00267, EC 1.1.1.42). Catalysed by isocitrate dehydrogenase: Caci_7976.
(10) Isocitrate <=> cis-Aconitate. Isocitrate <=> cis-Aconitate + H2O (R01900, EC 4.2.1.3). Catalysed by aconitate hydratase A / 2-methylisocitrate dehydratase: Caci_1786, Caci_4177.
(11) cis-Aconitate <=> Citrate. Citrate <=> cis-Aconitate + H2O (R01325, EC 4.2.1.3). Catalysed by aconitate hydratase A / 2-methylisocitrate dehydratase: Caci_1786, Caci_4177.
(12) Citrate <=> (3S)-Citryl-CoA. Reaction R01322. No gene is listed for this step.
(13) (3S)-Citryl-CoA <=> Oxaloacetate + Acetyl-CoA. Reaction R00354. No gene is listed for this step.

[Reaction sequence 7 (genes listed for only part of it)]
(1) CO2 + D-Ribulose 1,5-bisphosphate <=> 3-Phospho-D-glycerate. Reaction R00024. No gene is listed for this step.
(2) 3-Phospho-D-glycerate <=> 3-Phospho-D-glyceroyl phosphate. ATP + 3-Phospho-D-glycerate <=> ADP + 3-Phospho-D-glyceroyl phosphate (R01512, EC 2.7.2.3). Catalysed by phosphoglycerate kinase: Caci_5607.
(3) 3-Phospho-D-glyceroyl phosphate <=> D-Glyceraldehyde 3-phosphate. D-Glyceraldehyde 3-phosphate + Orthophosphate + NAD+ <=> 3-Phospho-D-glyceroyl phosphate + NADH + H+ (R01061, EC 1.2.1.12). Catalysed by glyceraldehyde 3-phosphate dehydrogenase (phosphorylating): Caci_4141, Caci_5608.
(4) D-Glyceraldehyde 3-phosphate <=> Glycerone phosphate (R01015, EC 5.3.1.1). Catalysed by triosephosphate isomerase (TIM): Caci_5606.
(5) D-Glyceraldehyde 3-phosphate + Glycerone phosphate <=> D-Fructose 1,6-bisphosphate. D-Fructose 1,6-bisphosphate <=> Glycerone phosphate + D-Glyceraldehyde 3-phosphate (R01068, EC 4.1.2.13). Catalysed by fructose-bisphosphate aldolase, class II: Caci_5906, Caci_8387.
(6) D-Fructose 1,6-bisphosphate <=> D-Fructose 6-phosphate. D-Fructose 1,6-bisphosphate + H2O <=> D-Fructose 6-phosphate + Orthophosphate (R00762, EC 3.1.3.11). Catalysed by fructose-1,6-bisphosphatase II: Caci_8277.
(7) D-Fructose 6-phosphate + D-Glyceraldehyde 3-phosphate <=> D-Erythrose 4-phosphate + D-Xylulose 5-phosphate. Reaction R01067 (Caci_4832, Caci_6294), as in step 1 of reaction sequence 2.
(8) D-Erythrose 4-phosphate + Glycerone phosphate <=> Sedoheptulose 1,7-bisphosphate. Sedoheptulose 1,7-bisphosphate <=> Glycerone phosphate + D-Erythrose 4-phosphate (R01829, EC 4.1.2.13). Catalysed by fructose-bisphosphate aldolase, class II: Caci_5906, Caci_8387.
(9) From the product of step 7: D-Erythrose 4-phosphate + D-Fructose 6-phosphate <=> Sedoheptulose 7-phosphate + D-Glyceraldehyde 3-phosphate. Reaction R08575. No gene is listed for this step.
(10) From the product of step 8: Sedoheptulose 1,7-bisphosphate <=> Sedoheptulose 7-phosphate. Reaction R01845. No gene is listed for this step.
(11) Sedoheptulose 7-phosphate + D-Glyceraldehyde 3-phosphate <=> D-Ribose 5-phosphate + D-Xylulose 5-phosphate. Reaction R01641 (Caci_4832, Caci_6294), as in step 3 of reaction sequence 2.
(12) D-Ribose 5-phosphate <=> D-Ribulose 5-phosphate. Reaction R01056. No gene is listed for this step.
(13) From the product of step 11: D-Xylulose 5-phosphate <=> D-Ribulose 5-phosphate. Reaction R01529 (Caci_3105), as in step 4 of reaction sequence 2.
(14) D-Ribulose 5-phosphate <=> D-Ribulose 1,5-bisphosphate. Reaction R01523. No gene is listed for this step.

[Reaction sequence 8 (genes listed for only part of it)]
(1) L-Lysine <=> 5-Aminopentanamide. L-Lysine + Oxygen <=> 5-Aminopentanamide + CO2 + H2O (R00449, EC 1.13.12.2). Catalysed by lysine 2-monooxygenase: Caci_8157.
(2) 5-Aminopentanamide <=> 5-Aminopentanoate. 5-Aminopentanamide + H2O <=> 5-Aminopentanoate + Ammonia (R02273, EC 3.5.1.30). Catalysed by 5-aminopentanamidase: Caci_8156.
(3) 5-Aminopentanoate <=> 5-Oxopentanoate. 5-Aminopentanoate + 2-Oxoglutarate <=> 5-Oxopentanoate + L-Glutamate (R02274, EC 2.6.1.48). Catalysed by 4-aminobutyrate aminotransferase / (S)-3-amino-2-methylpropionate transaminase / 5-aminovalerate transaminase: Caci_7835.
(4) 5-Oxopentanoate <=> Glutarate. 5-Oxopentanoate + NAD+ + H2O <=> Glutarate + NADH + H+ (R02401, EC 1.2.1.20). Catalysed by succinate-semialdehyde dehydrogenase / glutarate-semialdehyde dehydrogenase: Caci_1018, Caci_1995, Caci_4403.
(5) Glutarate + 2-Oxoglutarate <=> (S)-2-Hydroxyglutarate + Succinate. Reaction R12216. No gene is listed for this step.
(6) (S)-2-Hydroxyglutarate <=> 2-Oxoglutarate. (S)-2-Hydroxyglutarate + Quinone <=> 2-Oxoglutarate + Hydroquinone (R12217, EC 1.1.5.13). Catalysed by (S)-2-hydroxyglutarate dehydrogenase: Caci_2614.
(7) From the product of step 4: Glutarate <=> Glutaryl-CoA. Reaction R13035. No gene is listed for this step.
(8) Glutaryl-CoA <=> Crotonoyl-CoA. Glutaryl-CoA + Electron-transferring flavoprotein <=> Crotonoyl-CoA + Reduced electron-transferring flavoprotein + CO2 (R02488, EC 1.3.8.6). Catalysed by glutaryl-CoA dehydrogenase: Caci_8460.
(9) Crotonoyl-CoA <=> (S)-3-Hydroxybutanoyl-CoA. (S)-3-Hydroxybutanoyl-CoA <=> Crotonoyl-CoA + H2O (R03026, EC 4.2.1.17). Catalysed by enoyl-CoA hydratase: Caci_1281, Caci_7935; 3-hydroxyacyl-CoA dehydrogenase / enoyl-CoA hydratase / 3-hydroxybutyryl-CoA epimerase: Caci_5261.
(10) (S)-3-Hydroxybutanoyl-CoA <=> Acetoacetyl-CoA. (S)-3-Hydroxybutanoyl-CoA + NAD+ <=> Acetoacetyl-CoA + NADH + H+ (R01975, EC 1.1.1.35). Catalysed by 3-hydroxyacyl-CoA dehydrogenase / enoyl-CoA hydratase / 3-hydroxybutyryl-CoA epimerase: Caci_5261.
(11) Acetoacetyl-CoA <=> Acetyl-CoA. 2 Acetyl-CoA <=> CoA + Acetoacetyl-CoA (R00238, EC 2.3.1.16, 2.3.1.9). Catalysed by acetyl-CoA C-acetyltransferase: Caci_0639, Caci_1259, Caci_1370, Caci_1568, Caci_3092, Caci_5262, Caci_5352; acetyl-CoA acyltransferase: Caci_1370, Caci_1568, Caci_2149, Caci_6777.

[Reaction sequence 9 (genes listed for only part of it)]
(1) beta-D-Glucose 6-phosphate <=> D-Glucono-1,5-lactone 6-phosphate. Reaction R02736 or R10907. No gene is listed for this step.
(2) D-Glucono-1,5-lactone 6-phosphate <=> 6-Phospho-D-gluconate. D-Glucono-1,5-lactone 6-phosphate + H2O <=> 6-Phospho-D-gluconate (R02035, EC 3.1.1.31). Catalysed by 6-phosphogluconolactonase: Caci_2242; 6-phosphogluconolactonase: Caci_3924.
(3) 6-Phospho-D-gluconate <=> D-Ribulose 5-phosphate. 6-Phospho-D-gluconate + NADP+ <=> D-Ribulose 5-phosphate + CO2 + NADPH + H+ (R01528, EC 1.1.1.44). Catalysed by 6-phosphogluconate dehydrogenase: Caci_1141. Alternatively: 6-Phospho-D-gluconate + NAD+ <=> D-Ribulose 5-phosphate + CO2 + NADH + H+ (R10221, EC 1.1.1.343). Catalysed by 6-phosphogluconate dehydrogenase: Caci_1141.
(4) D-Ribulose 5-phosphate <=> D-Xylulose 5-phosphate. Reaction R01529 (Caci_3105), as in step 4 of reaction sequence 2.
(5) From the product of step 3: D-Ribulose 5-phosphate <=> D-Ribose 5-phosphate. Reaction R01056. No gene is listed for this step.
(6) D-Ribose 5-phosphate + D-Xylulose 5-phosphate <=> Sedoheptulose 7-phosphate + D-Glyceraldehyde 3-phosphate. Reaction R01641 (Caci_4832, Caci_6294), as in step 3 of reaction sequence 2.
(7) Sedoheptulose 7-phosphate + D-Glyceraldehyde 3-phosphate <=> D-Erythrose 4-phosphate + D-Fructose 6-phosphate. Reaction R08575. No gene is listed for this step.
(8) D-Erythrose 4-phosphate + D-Xylulose 5-phosphate <=> D-Fructose 6-phosphate + D-Glyceraldehyde 3-phosphate. Reaction R01067 (Caci_4832, Caci_6294), as in step 1 of reaction sequence 2.
(9) D-Fructose 6-phosphate <=> alpha-D-Glucose 6-phosphate. alpha-D-Glucose 6-phosphate <=> D-Fructose 6-phosphate (R13199, EC 5.3.1.9). Catalysed by glucose-6-phosphate isomerase: Caci_7561.
(10) alpha-D-Glucose 6-phosphate <=> beta-D-Glucose 6-phosphate (R02739, EC 5.3.1.9). Catalysed by glucose-6-phosphate isomerase: Caci_7561.

[Reaction sequence 10]
(1) 5-Amino-6-(1-D-ribitylamino)uracil <=> 5-Amino-5-(4-hydroxybenzyl)-6-(D-ribitylimino)-5,6-dihydrouracil. 5-Amino-6-(1-D-ribitylamino)uracil + L-Tyrosine + S-Adenosyl-L-methionine <=> 5-Amino-5-(4-hydroxybenzyl)-6-(D-ribitylimino)-5,6-dihydrouracil + Iminoglycine + L-Methionine + 5'-Deoxyadenosine (R12161, EC 2.5.1.147). Catalysed by FO synthase: Caci_8766.
(2) 5-Amino-5-(4-hydroxybenzyl)-6-(D-ribitylimino)-5,6-dihydrouracil <=> 7,8-Didemethyl-8-hydroxy-5-deazariboflavin. 5-Amino-5-(4-hydroxybenzyl)-6-(D-ribitylimino)-5,6-dihydrouracil + S-Adenosyl-L-methionine <=> 7,8-Didemethyl-8-hydroxy-5-deazariboflavin + Ammonia + L-Methionine + 5'-Deoxyadenosine (R12162, EC 4.3.1.32). Catalysed by FO synthase: Caci_8766.
(3) New starting compound: (2S)-2-Phospholactate <=> (2S)-Lactyl-2-diphospho-5'-guanosine. (2S)-2-Phospholactate + GTP <=> (2S)-Lactyl-2-diphospho-5'-guanosine + Diphosphate (R09397, EC 2.7.7.68). Catalysed by 2-phospho-L-lactate/phosphoenolpyruvate guanylyltransferase: Caci_8045.
(4) (2S)-Lactyl-2-diphospho-5'-guanosine + 7,8-Didemethyl-8-hydroxy-5-deazariboflavin <=> Coenzyme F420-0. 7,8-Didemethyl-8-hydroxy-5-deazariboflavin + (2S)-Lactyl-2-diphospho-5'-guanosine <=> Coenzyme F420-0 + GMP (R09398, EC 2.7.8.28). Catalysed by LPPG:FO 2-phospho-L-lactate transferase: Caci_7611.
(5) Coenzyme F420-0 <=> Coenzyme F420-1. Coenzyme F420-0 + GTP + L-Glutamate <=> Coenzyme F420-1 + GDP + Orthophosphate (R09399, EC 6.3.2.31). Catalysed by dehydro coenzyme F420 reductase / coenzyme F420-0:L-glutamate ligase / coenzyme F420-1:gamma-L-glutamate ligase: Caci_7612.
(6) Coenzyme F420-1 <=> Coenzyme F420. Coenzyme F420-1 + GTP + L-Glutamate <=> Coenzyme F420 + GDP + Orthophosphate (R09400, EC 6.3.2.34). Catalysed by dehydro coenzyme F420 reductase / coenzyme F420-0:L-glutamate ligase / coenzyme F420-1:gamma-L-glutamate ligase: Caci_7612.

[Reaction sequence 11 (genes listed for only part of it)]
(1) Phenylacetic acid <=> Phenylacetyl-CoA. ATP + Phenylacetic acid + CoA <=> AMP + Diphosphate + Phenylacetyl-CoA (R02539, EC 6.2.1.30). Catalysed by phenylacetate-CoA ligase: Caci_6182.
(2) Phenylacetyl-CoA <=> 2-(1,2-Epoxy-1,2-dihydrophenyl)acetyl-CoA. Phenylacetyl-CoA + Oxygen + NADPH + H+ <=> 2-(1,2-Epoxy-1,2-dihydrophenyl)acetyl-CoA + H2O + NADP+ (R09838, EC 1.14.13.149). Catalysed by ring-1,2-phenylacetyl-CoA epoxidase subunit PaaA: Caci_1744; ring-1,2-phenylacetyl-CoA epoxidase subunit PaaB: Caci_1745; ring-1,2-phenylacetyl-CoA epoxidase subunit PaaC: Caci_1746; ring-1,2-phenylacetyl-CoA epoxidase subunit PaaD: Caci_1747; ring-1,2-phenylacetyl-CoA epoxidase subunit PaaE: Caci_1748.
(3) 2-(1,2-Epoxy-1,2-dihydrophenyl)acetyl-CoA <=> 2-Oxepin-2(3H)-ylideneacetyl-CoA. Reaction R09837. No gene is listed for this step.
(4) 2-Oxepin-2(3H)-ylideneacetyl-CoA <=> 3-Oxo-5,6-dehydrosuberyl-CoA semialdehyde. Reaction R09836. No gene is listed for this step.
(5) 3-Oxo-5,6-dehydrosuberyl-CoA semialdehyde <=> 3-Oxo-5,6-dehydrosuberyl-CoA. Reaction R09820. No gene is listed for this step.
(6) 3-Oxo-5,6-dehydrosuberyl-CoA <=> 5-Carboxy-2-pentenoyl-CoA. Reaction R09839. No gene is listed for this step.
(7) 5-Carboxy-2-pentenoyl-CoA <=> (3S)-3-Hydroxyadipyl-CoA. 5-Carboxy-2-pentenoyl-CoA + H2O <=> (3S)-3-Hydroxyadipyl-CoA (R06942, EC 4.2.1.17). Catalysed by enoyl-CoA hydratase: Caci_1281, Caci_7935; 3-hydroxyacyl-CoA dehydrogenase / enoyl-CoA hydratase / 3-hydroxybutyryl-CoA epimerase: Caci_5261.
(8) (3S)-3-Hydroxyadipyl-CoA <=> 3-Oxoadipyl-CoA. (3S)-3-Hydroxyadipyl-CoA + NAD+ <=> 3-Oxoadipyl-CoA + NADH + H+ (R06941, EC 1.1.1.157, 1.1.1.35). Catalysed by 3-hydroxybutyryl-CoA dehydrogenase: Caci_1224, Caci_1237, Caci_4529, Caci_6184, Caci_7013, Caci_7440; 3-hydroxyacyl-CoA dehydrogenase / enoyl-CoA hydratase / 3-hydroxybutyryl-CoA epimerase: Caci_5261.
(9) 3-Oxoadipyl-CoA <=> Succinyl-CoA. Succinyl-CoA + Acetyl-CoA <=> CoA + 3-Oxoadipyl-CoA (R00829, EC 2.3.1.16, 2.3.1.174). Catalysed by acetyl-CoA acyltransferase: Caci_1370, Caci_1568, Caci_2149, Caci_6777; 3-oxoadipyl-CoA thiolase: Caci_6183.

[Further reactions]
  Acetyl-CoA <=> Malonyl-CoA. ATP + Acetyl-CoA + HCO3- <=> ADP + Orthophosphate + Malonyl-CoA (R00742, EC 6.4.1.2). Catalysed by acetyl-CoA carboxylase, biotin carboxylase subunit: Caci_1093; acetyl-CoA carboxylase biotin carboxyl carrier protein: Caci_1092, Caci_7733; acetyl-CoA/propionyl-CoA/long-chain acyl-CoA carboxylase, biotin carboxylase, biotin carboxyl carrier protein: Caci_0809, Caci_3538, Caci_6500; acetyl-CoA/propionyl-CoA carboxylase carboxyl transferase subunit: Caci_6813.
  3-Hydroxypropionyl-CoA <=> Propenoyl-CoA. 3-Hydroxypropionyl-CoA <=> Propenoyl-CoA + H2O (R03045, EC 4.2.1.17). Catalysed by enoyl-CoA hydratase: Caci_1281, Caci_7935; 3-hydroxyacyl-CoA dehydrogenase / enoyl-CoA hydratase / 3-hydroxybutyryl-CoA epimerase: Caci_5261.
  Propanoyl-CoA <=> (S)-Methylmalonyl-CoA. ATP + Propanoyl-CoA + HCO3- <=> ADP + Orthophosphate + (S)-Methylmalonyl-CoA (R01859, EC 6.4.1.3). Catalysed by acetyl-CoA/propionyl-CoA/long-chain acyl-CoA carboxylase, biotin carboxylase, biotin carboxyl carrier protein: Caci_0809, Caci_3538, Caci_6500; acetyl-CoA/propionyl-CoA carboxylase carboxyl transferase subunit: Caci_6813; propionyl-CoA/long-chain acyl-CoA carboxylase carboxyl transferase subunit: Caci_0821; acyl-CoA carboxylase epsilon subunit: Caci_6501.
  (S)-Methylmalonyl-CoA <=> (R)-Methylmalonyl-CoA. (R)-Methylmalonyl-CoA <=> (S)-Methylmalonyl-CoA (R02765, EC 5.1.99.1). Catalysed by methylmalonyl-CoA/ethylmalonyl-CoA epimerase: Caci_1258.
  (R)-Methylmalonyl-CoA <=> Succinyl-CoA (R00833, EC 5.4.99.2). Catalysed by methylmalonyl-CoA mutase, N-terminal domain: Caci_0774.
  (2S)-Ethylmalonyl-CoA <=> (2R)-Ethylmalonyl-CoA (R09979, EC 5.1.99.1). Catalysed by methylmalonyl-CoA/ethylmalonyl-CoA epimerase: Caci_1258.
  (2R)-Ethylmalonyl-CoA <=> (2S)-Methylsuccinyl-CoA (R09292, EC 5.4.99.63). Catalysed by ethylmalonyl-CoA mutase: Caci_1226.
  Oxaloacetate + Acetyl-CoA <=> Citrate. Citrate + CoA <=> Acetyl-CoA + H2O + Oxaloacetate (R00351, EC 2.3.3.1). Catalysed by citrate synthase: Caci_6150, Caci_8787.
  Isocitrate <=> Oxalosuccinate. Isocitrate + NADP+ <=> Oxalosuccinate + NADPH + H+ (R01899, EC 1.1.1.42). Catalysed by isocitrate dehydrogenase: Caci_7976.
  Oxalosuccinate <=> 2-Oxoglutarate. Oxalosuccinate <=> 2-Oxoglutarate + CO2 (R00268, EC 1.1.1.42). Catalysed by isocitrate dehydrogenase: Caci_7976.
  2-Oxoglutarate <=> L-Glutamate. L-Glutamate + NADP+ + H2O <=> 2-Oxoglutarate + Ammonia + NADPH + H+ (R00248, EC 1.4.1.13). Catalysed by glutamate synthase (NADPH) large chain: Caci_5702; glutamate synthase (NADPH) small chain: Caci_5701.
  L-Glutamate <=> L-threo-3-Methylaspartate. L-threo-3-Methylaspartate <=> L-Glutamate (R00262, EC 5.4.99.1). Catalysed by methylaspartate mutase sigma subunit: Caci_6322; methylaspartate mutase epsilon subunit: Caci_6323.
  Glycine <=> L-Serine. 5,10-Methylenetetrahydrofolate + Glycine + H2O <=> Tetrahydrofolate + L-Serine (R00945, EC 2.1.2.1). Catalysed by glycine hydroxymethyltransferase: Caci_1644.
  D-Glycerate <=> 2-Phospho-D-glycerate. D-Glycerate + ATP <=> 2-Phospho-D-glycerate + ADP (R08572, EC 2.7.1.165). Catalysed by glycerate 2-kinase: Caci_1660, Caci_4727.
  2-Phospho-D-glycerate <=> Phosphoenolpyruvate. 2-Phospho-D-glycerate <=> Phosphoenolpyruvate + H2O (R00658, EC 4.2.1.11). Catalysed by enolase 1/2/3: Caci_0201, Caci_5019.
  trans-Cinnamate <=> cis-3-(3-Carboxyethenyl)-3,5-cyclohexadiene-1,2-diol. trans-Cinnamate + Oxygen + NADH + H+ <=> cis-3-(3-Carboxyethenyl)-3,5-cyclohexadiene-1,2-diol + NAD+ (R06783, EC 1.14.12.19). Catalysed by 3-phenylpropionate/trans-cinnamate dioxygenase ferredoxin reductase component: Caci_1305, Caci_2641, Caci_4333, Caci_5995; 3-phenylpropionate/trans-cinnamate dioxygenase ferredoxin component: Caci_2265.
  trans-3-Hydroxycinnamate <=> trans-2,3-Dihydroxycinnamate. trans-3-Hydroxycinnamate + Oxygen + NADH + H+ <=> trans-2,3-Dihydroxycinnamate + H2O + NAD+ (R06787, EC 1.14.13.127). Catalysed by 3-(3-hydroxy-phenyl)propionate hydroxylase: Caci_6461.
  4-Methylbenzyl alcohol <=> p-Tolualdehyde. 4-Methylbenzyl alcohol + NAD+ <=> p-Tolualdehyde + NADH + H+ (R05282, EC 1.1.1.90). Catalysed by aryl-alcohol dehydrogenase: Caci_6462.
  2-Methylbenzyl alcohol <=> 2-Methylbenzaldehyde. 2-Methylbenzyl alcohol + NAD+ <=> 2-Methylbenzaldehyde + NADH + H+ (R05348, EC 1.1.1.90). Catalysed by aryl-alcohol dehydrogenase: Caci_6462.
  3-Methylbenzyl alcohol <=> 3-Methylbenzaldehyde. 3-Methylbenzyl alcohol + NAD+ <=> 3-Methylbenzaldehyde + NADH + H+ (R05347, EC 1.1.1.90). Catalysed by aryl-alcohol dehydrogenase: Caci_6462.
  Acetate <=> Acetyl-CoA. ATP + Acetate + CoA <=> AMP + Diphosphate + Acetyl-CoA (R00235, EC 6.2.1.1). Catalysed by acetyl-CoA synthetase: Caci_0067, Caci_4507.
  5,10-Methylenetetrahydrofolate <=> 5-Methyltetrahydrofolate. 5-Methyltetrahydrofolate + NAD+ <=> 5,10-Methylenetetrahydrofolate + NADH + H+ (R07168, EC 1.5.1.54). Catalysed by methylenetetrahydrofolate reductase (NADH): Caci_1572.
  (2R)-3-Sulfolactate <=> 3-Sulfopyruvate. (2R)-3-Sulfolactate + NAD+ <=> 3-Sulfopyruvate + NADH + H+ (R07136, EC 1.1.1.37). Catalysed by malate dehydrogenase: Caci_7973.
  D-Galactonate <=> 2-Dehydro-3-deoxy-D-galactonate. D-Galactonate <=> 2-Dehydro-3-deoxy-D-galactonate + H2O (R03033, EC 4.2.1.6). Catalysed by galactonate dehydratase: Caci_5013.
  L-Aspartate 4-semialdehyde <=> L-2,4-Diaminobutanoate. L-Glutamate + L-Aspartate 4-semialdehyde <=> 2-Oxoglutarate + L-2,4-Diaminobutanoate (R06977, EC 2.6.1.76). Catalysed by diaminobutyrate-2-oxoglutarate transaminase: Caci_1806.
  L-Ribulose 5-phosphate <=> D-Xylulose 5-phosphate (R05850, EC 5.1.3.4). Catalysed by L-ribulose-5-phosphate 4-epimerase: Caci_4714.
  2-Dehydro-3-deoxy-6-phospho-D-gluconate <=> Pyruvate + D-Glyceraldehyde 3-phosphate. 2-Dehydro-3-deoxy-6-phospho-D-gluconate <=> D-Glyceraldehyde 3-phosphate + Pyruvate (R05605, EC 4.1.2.14). Catalysed by 2-dehydro-3-deoxyphosphogluconate aldolase / (4S)-4-hydroxy-2-oxoglutarate aldolase: Caci_0719, Caci_5015.
  3-Oxopropanoate <=> Acetyl-CoA. 3-Oxopropanoate + CoA + NAD+ <=> Acetyl-CoA + CO2 + NADH + H+ (R00705, EC 1.2.1.18, 1.2.1.27). Catalysed by malonate-semialdehyde dehydrogenase (acetylating) / methylmalonate-semialdehyde dehydrogenase: Caci_7087.
  3-Oxopropanoate <=> Acetyl-CoA. 3-Oxopropanoate + CoA + NADP+ <=> Acetyl-CoA + CO2 + NADPH + H+ (R00706, EC 1.2.1.18). Catalysed by malonate-semialdehyde dehydrogenase (acetylating) / methylmalonate-semialdehyde dehydrogenase: Caci_7087.
  D-Fructose 6-phosphate <=> D-Fructose 1,6-bisphosphate. ATP + D-Fructose 6-phosphate <=> ADP + D-Fructose 1,6-bisphosphate (R00756, EC 2.7.1.11). Catalysed by 6-phosphofructokinase 1: Caci_0974; ATP-dependent phosphofructokinase / diphosphate-dependent phosphofructokinase: Caci_6053.
  2-Oxo-2,3-dihydrofuran-5-acetate <=> 3-Oxoadipate. 2-Oxo-2,3-dihydrofuran-5-acetate + H2O <=> 3-Oxoadipate (R02991, EC 3.1.1.24). Catalysed by 3-oxoadipate enol-lactonase / 4-carboxymuconolactone decarboxylase: Caci_4887.
  Benzyl alcohol <=> Benzaldehyde. Benzyl alcohol + NAD+ <=> Benzaldehyde + NADH + H+ (R01763, EC 1.1.1.90). Catalysed by aryl-alcohol dehydrogenase: Caci_6462.
  4,5-Dihydroxyphthalate <=> 3,4-Dihydroxybenzoate. 4,5-Dihydroxyphthalate <=> 3,4-Dihydroxybenzoate + CO2 (R01635, EC 4.1.1.55). Catalysed by 4,5-dihydroxyphthalate decarboxylase: Caci_3999.
  Thiosulfate <=> Tetrathionate. 2 Thiosulfate + Decylubiquinone <=> Tetrathionate + Decylubiquinol (R07177, EC 1.8.5.2). Catalysed by thiosulfate dehydrogenase (quinone) large subunit: Caci_8099.
  Anthranilate <=> Catechol. Anthranilate + Oxygen + NADH + H+ <=> Catechol + Ammonia + CO2 + NAD+ (R00823, EC 1.14.12.1). Catalysed by anthranilate 1,2-dioxygenase ferredoxin component: Caci_4332.
  Anthranilate <=> Catechol. Anthranilate + Oxygen + NADPH + H+ <=> Catechol + Ammonia + CO2 + NADP+ (R00825, EC 1.14.12.1). Catalysed by anthranilate 1,2-dioxygenase ferredoxin component: Caci_4332.
  (Z)-But-2-ene-1,2,3-tricarboxylate <=> (2S,3R)-3-Hydroxybutane-1,2,3-tricarboxylate. (2S,3R)-3-Hydroxybutane-1,2,3-tricarboxylate <=> (Z)-But-2-ene-1,2,3-tricarboxylate + H2O (R04425, EC 4.2.1.99). Catalysed by aconitate hydratase A / 2-methylisocitrate dehydratase: Caci_1786, Caci_4177.
  Acetaldehyde <=> Acetate. Acetaldehyde + NAD+ + H2O <=> Acetate + NADH + H+ (R00710, EC 1.2.1.3). Catalysed by aldehyde dehydrogenase (NAD+): Caci_0798, Caci_2132, Caci_7300.
  Acetate <=> Acetyl-CoA. ATP + Acetate + CoA <=> ADP + Acetyl-CoA + Orthophosphate (R00229, EC 6.2.1.13). Catalysed by acetate---CoA ligase (ADP-forming): Caci_7443, Caci_8754.
  Acetaldehyde <=> Acetate. Acetaldehyde + NADP+ + H2O <=> Acetate + NADPH + H+ (R00711, EC 1.2.1.-). Catalysed by aldehyde dehydrogenase: Caci_4527.
  Glycolate <=> Glyoxylate. Glycolate + Oxygen <=> Glyoxylate + Hydrogen peroxide (R00475, EC 1.1.3.15). Catalysed by glycolate dehydrogenase FAD-linked subunit: Caci_2483, Caci_5973; glycolate dehydrogenase FAD-binding subunit: Caci_5974; glycolate dehydrogenase iron-sulfur subunit: Caci_2484, Caci_5969.
  Glycolate <=> Glyoxylate. Glycolate + Acceptor <=> Glyoxylate + Reduced acceptor (R00476, EC 1.1.99.14). Catalysed by glycolate dehydrogenase FAD-linked subunit: Caci_2483, Caci_5973; glycolate dehydrogenase FAD-binding subunit: Caci_5974; glycolate dehydrogenase iron-sulfur subunit: Caci_2484, Caci_5969.
  Fumarate + Acetoacetate <=> 4-Fumarylacetoacetate. Acetoacetate + Fumarate <=> 4-Fumarylacetoacetate + H2O (R01364, EC 3.7.1.2). Catalysed by fumarylacetoacetase: Caci_1686.
  Pyruvate <=> Phosphoenolpyruvate. ATP + Pyruvate <=> ADP + Phosphoenolpyruvate (R00200, EC 2.7.1.40). Catalysed by pyruvate kinase: Caci_5699.
  Phosphoenolpyruvate <=> Enolpyruvoyl-2-diphospho-5'-guanosine. Phosphoenolpyruvate + GTP <=> Enolpyruvoyl-2-diphospho-5'-guanosine + Diphosphate (R12646, EC 2.7.7.105). Catalysed by 2-phospho-L-lactate/phosphoenolpyruvate guanylyltransferase: Caci_8045.
  Enolpyruvoyl-2-diphospho-5'-guanosine + 7,8-Didemethyl-8-hydroxy-5-deazariboflavin <=> Dehydro coenzyme F420-0. Enolpyruvoyl-2-diphospho-5'-guanosine + 7,8-Didemethyl-8-hydroxy-5-deazariboflavin <=> GMP + Dehydro coenzyme F420-0 (R12648, EC 2.7.8.28). Catalysed by LPPG:FO 2-phospho-L-lactate transferase: Caci_7611.
  Dehydro coenzyme F420-0 <=> Coenzyme F420-0. Coenzyme F420-0 + FMN <=> Dehydro coenzyme F420-0 + Reduced FMN (R12720, EC 1.3.8.17). Catalysed by dehydro coenzyme F420 reductase / coenzyme F420-0:L-glutamate ligase / coenzyme F420-1:gamma-L-glutamate ligase: Caci_7612.
  Pyruvate <=> Acetyl-CoA. Pyruvate + CoA + NAD+ <=> Acetyl-CoA + CO2 + NADH + H+ (R00209, EC 1.2.1.104). Catalysed by pyruvate dehydrogenase E1 component: Caci_1557, Caci_5230; dihydrolipoyl dehydrogenase: Caci_1830, Caci_2479; pyruvate dehydrogenase E2 component (dihydrolipoyllysine-residue acetyltransferase): Caci_1829.
  Pyruvate + Succinate semialdehyde <=> 2,4-Dihydroxyhept-2-enedioate. Succinate semialdehyde + Pyruvate <=> 2,4-Dihydroxyhept-2-enedioate (R01647, EC 4.1.2.52). Catalysed by 4-hydroxy-2-oxoheptanedioate aldolase: Caci_3914.
  Succinate semialdehyde <=> Succinate. Succinate semialdehyde + NAD+ + H2O <=> Succinate + NADH + H+ (R00713, EC 1.2.1.16). Catalysed by succinate-semialdehyde dehydrogenase / glutarate-semialdehyde dehydrogenase: Caci_1018, Caci_1995, Caci_4403.
  Succinate semialdehyde <=> Succinate. Succinate semialdehyde + NADP+ + H2O <=> Succinate + NADPH + H+ (R00714, EC 1.2.1.16, 1.2.1.79). Catalysed by succinate-semialdehyde dehydrogenase / glutarate-semialdehyde dehydrogenase: Caci_1018, Caci_1995, Caci_4403.
  (S)-3-Hydroxybutanoyl-CoA <=> Acetoacetyl-CoA. (S)-3-Hydroxybutanoyl-CoA + NADP+ <=> Acetoacetyl-CoA + NADPH + H+ (R01976, EC 1.1.1.157). Catalysed by 3-hydroxybutyryl-CoA dehydrogenase: Caci_1224, Caci_1237, Caci_4529, Caci_6184, Caci_7013, Caci_7440.
  Oxaloacetate <=> Phosphoenolpyruvate. GTP + Oxaloacetate <=> GDP + Phosphoenolpyruvate + CO2 (R00431, EC 4.1.1.32). Catalysed by phosphoenolpyruvate carboxykinase (GTP): Caci_0734.
  Oxaloacetate <=> Phosphoenolpyruvate. ITP + Oxaloacetate <=> IDP + Phosphoenolpyruvate + CO2 (R00726, EC 4.1.1.32). Catalysed by phosphoenolpyruvate carboxykinase (GTP): Caci_0734.
  Adipate semialdehyde <=> Adipate. Adipate semialdehyde + NADP+ + H2O <=> Adipate + NADPH + H+ (R05099, EC 1.2.1.4). Catalysed by NADP-dependent aldehyde dehydrogenase: Caci_7805.
  L-Glutamate <=> L-Glutamine. 2 L-Glutamate + NADP+ <=> L-Glutamine + 2-Oxoglutarate + NADPH + H+ (R00114, EC 1.4.1.13). Catalysed by glutamate synthase (NADPH) large chain: Caci_5702; glutamate synthase (NADPH) small chain: Caci_5701.
  L-Glutamate <=> 2-Oxoglutarate. L-Glutamate + NAD+ + H2O <=> 2-Oxoglutarate + Ammonia + NADH + H+ (R00243, EC 1.4.1.2). Catalysed by glutamate dehydrogenase: Caci_7895.
  2-Oxoglutarate <=> Succinyl-CoA. 2-Oxoglutarate + CoA + NAD+ <=> Succinyl-CoA + CO2 + NADH + H+ (R08549, EC 1.2.1.105). Catalysed by dihydrolipoyl dehydrogenase: Caci_1830, Caci_2479; 2-oxoglutarate dehydrogenase E2 component (dihydrolipoamide succinyltransferase): Caci_5067; multifunctional 2-oxoglutarate metabolism enzyme: Caci_7565.
  L-Glutamate <=> 4-Aminobutanoate. L-Glutamate <=> 4-Aminobutanoate + CO2 (R00261, EC 4.1.1.15). Catalysed by glutamate decarboxylase: Caci_8660.
  4-Aminobutanoate <=> Succinate semialdehyde. 4-Aminobutanoate + 2-Oxoglutarate <=> Succinate semialdehyde + L-Glutamate (R01648, EC 2.6.1.19). Catalysed by 4-aminobutyrate aminotransferase / (S)-3-amino-2-methylpropionate transaminase / 5-aminovalerate transaminase: Caci_7835.
  L-Glutamate <=> L-Glutamyl-tRNA(Glu). tRNA(Glu) + L-Glutamate + ATP <=> L-Glutamyl-tRNA(Glu) + Diphosphate + AMP (R05578, EC 6.1.1.17). Catalysed by glutamyl-tRNA synthetase: Caci_1338, Caci_8974.
  L-Glutamyl-tRNA(Glu) <=> (S)-4-Amino-5-oxopentanoate. L-Glutamyl-tRNA(Glu) + NADPH + H+ <=> (S)-4-Amino-5-oxopentanoate + tRNA(Glu) + NADP+ (R04109, EC 1.2.1.70). Catalysed by glutamyl-tRNA reductase: Caci_8326.
  (S)-4-Amino-5-oxopentanoate <=> 5-Aminolevulinate. 5-Aminolevulinate <=> (S)-4-Amino-5-oxopentanoate (R02272, EC 5.4.3.8). Catalysed by glutamate-1-semialdehyde 2,1-aminomutase: Caci_8084.
  5-Aminolevulinate <=> Porphobilinogen. 2 5-Aminolevulinate <=> Porphobilinogen + 2 H2O (R00036, EC 4.2.1.24). Catalysed by porphobilinogen synthase: Caci_8322.
  Porphobilinogen <=> Hydroxymethylbilane. 4 Porphobilinogen + H2O <=> Hydroxymethylbilane + 4 Ammonia (R00084, EC 2.5.1.61). Catalysed by hydroxymethylbilane synthase: Caci_8325.
  Hydroxymethylbilane <=> Uroporphyrinogen III. Hydroxymethylbilane <=> Uroporphyrinogen III + H2O (R03165, EC 4.2.1.75). Catalysed by uroporphyrinogen-III synthase: Caci_6178; uroporphyrinogen III methyltransferase / synthase: Caci_8324.
  Uroporphyrinogen III <=> Precorrin 2. 2 S-Adenosyl-L-methionine + Uroporphyrinogen III <=> 2 S-Adenosyl-L-homocysteine + Precorrin 2 (R03194, EC 2.1.1.107). Catalysed by uroporphyrin-III C-methyltransferase / precorrin-2 dehydrogenase / sirohydrochlorin ferrochelatase: Caci_2321; uroporphyrinogen III methyltransferase / synthase: Caci_8324.
  Precorrin 2 <=> Sirohydrochlorin. Precorrin 2 + NAD+ <=> Sirohydrochlorin + NADH + H+ (R03947, EC 1.3.1.76). Catalysed by uroporphyrin-III C-methyltransferase / precorrin-2 dehydrogenase / sirohydrochlorin ferrochelatase: Caci_2321.
  3-Phospho-D-glycerate <=> 3-Phosphonooxypyruvate. 3-Phospho-D-glycerate + NAD+ <=> 3-Phosphonooxypyruvate + NADH + H+ (R01513, EC 1.1.1.95). Catalysed by D-3-phosphoglycerate dehydrogenase / 2-oxoglutarate reductase: Caci_7791.

This pathway is Microbial metabolism in diverse environments - Catenulispora acidiphila.
KEGG pathway cai01120
Class: Pathway map
